One subsystem of KBase model GCF_000009825.1, a genome-scale metabolic model of Shouchella clausii KSM-K16: 42 reactions and 113 genes.
The model file names no subsystems; reactions are grouped by the subsystem or pathway that their identifiers have in BiGG, VMH, KEGG or MetaCyc, so a group may be only a fragment of its pathway.

reaction | equation | compartment | EC | gene rule | PMID
Cob(1)alamin transport via ABC system | H2O [cytosol] + ATP [cytosol] + Cbl [extracellular space] -> ADP [cytosol] + Phosphate [cytosol] + H+ [cytosol] + Cbl [cytosol] | several | 3.6.3.33 | ABC_RS09635 and ABC_RS15525 and ABC_RS09630 | -
D-glucosamine transport via PEP:Pyr PTS | Phosphoenolpyruvate [cytosol] + GLUM [extracellular space] <-> Pyruvate [cytosol] + D-Glucosamine phosphate [cytosol] | several | - | ABC_RS13845 | -
D-fructose transport via PEP:Pyr PTS | Phosphoenolpyruvate [cytosol] + D-Fructose [extracellular space] <-> Pyruvate [cytosol] + D-fructose-1-phosphate [cytosol] | several | - | ABC_RS02420 and ABC_RS13845 and ABC_RS06685 and ABC_RS04550 | -
mannitol transport via PEP:Pyr PTS | Phosphoenolpyruvate [cytosol] + D-Mannitol [extracellular space] <-> Pyruvate [cytosol] + D-mannitol-1-phosphate [cytosol] | several | - | ABC_RS15255 and ABC_RS13845 and ABC_RS15265 | -
maltose transport via PEP:Pyr PTS | Phosphoenolpyruvate [cytosol] + Maltose [extracellular space] <-> Pyruvate [cytosol] + maltose-6-phosphate [cytosol] | several | - | ABC_RS10895 and ABC_RS13845 and ABC_RS03755 | -
sucrose transport via PEP:Pyr PTS | Phosphoenolpyruvate [cytosol] + Sucrose [extracellular space] <-> Pyruvate [cytosol] + 6-Phosphosucrose [cytosol] | several | - | ABC_RS19465 and ABC_RS07660 and ABC_RS13845 | -
Galactitol transport via PEP:Pyr PTS | Phosphoenolpyruvate [cytosol] + Dulcose [extracellular space] <-> Pyruvate [cytosol] + Galactitol 1-phosphate [cytosol] | several | - | ABC_RS17340 and ABC_RS17345 and ABC_RS13845 and ABC_RS18485 and ABC_RS18480 and ABC_RS18490 and ABC_RS17350 | -
N-Acetyl-D-glucosamine transport via PEP:Pyr PTS | Phosphoenolpyruvate [cytosol] + N-Acetyl-D-glucosamine [extracellular space] <-> Pyruvate [cytosol] + N-Acetyl-D-glucosamine 6-phosphate [cytosol] | several | - | ABC_RS10860 and ABC_RS13845 and ABC_RS17305 | -
arbutin transport via PEP:Pyr PTS | Phosphoenolpyruvate [cytosol] + Ursin [extracellular space] <-> Pyruvate [cytosol] + Arbutin-6P [cytosol] | several | - | ABC_RS19595 and ABC_RS13845 | -
D-sorbitol transport via PEP:Pyr PTS | Phosphoenolpyruvate [cytosol] + Sorbitol [extracellular space] <-> Pyruvate [cytosol] + Sorbitol 6-phosphate [cytosol] | several | - | ABC_RS16790 and ABC_RS13845 and ABC_RS06100 and ABC_RS16800 and ABC_RS16795 and ABC_RS06105 and ABC_RS06110 | -
D-mannose transport via PEP:Pyr PTS | Phosphoenolpyruvate [cytosol] + D-Mannose [extracellular space] <-> Pyruvate [cytosol] + D-mannose-6-phosphate [cytosol] | several | - | ABC_RS21055 or (ABC_RS21050 and ABC_RS13845 and ABC_RS21045 and ABC_RS21040) | -
D-glucose transport via PEP:Pyr PTS | D-Glucose [extracellular space] + Phosphoenolpyruvate [cytosol] <-> Pyruvate [cytosol] + D-glucose-6-phosphate [cytosol] | several | - | (ABC_RS01085 and ABC_RS09300) or (ABC_RS01085 and ABC_RS13845 and ABC_RS09300) or (ABC_RS10895 and ABC_RS03755) | -
trehalose transport via PEP:Pyr PTS | Phosphoenolpyruvate [cytosol] + TRHL [extracellular space] <-> Pyruvate [cytosol] + Trehalose 6-phosphate [cytosol] | several | - | ABC_RS06645 and ABC_RS13845 | -
ATP phosphohydrolase (glycerol-3-phosphate-importing) | H2O [cytosol] + ATP [cytosol] + Glycerol-3-phosphate [extracellular space] -> ADP [cytosol] + Phosphate [cytosol] + H+ [cytosol] + Glycerol-3-phosphate [cytosol] | several | 3.6.3.20, 7.6.2.j | (ABC_RS01885 and ABC_RS16230 and ABC_RS01940) or (ABC_RS17035 and ABC_RS01865 and ABC_RS01955) or ABC_RS01950 or (ABC_RS01875 and ABC_RS01945) | -
Na+/glutamate symport | L-Glutamate [extracellular space] + Na+ [extracellular space] <-> L-Glutamate [cytosol] + Na+ [cytosol] | several | - | (ABC_RS17870 and ABC_RS20200) or ABC_RS08730 | -
D-gluconate transport via proton symport, reversible | H+ [extracellular space] + GLCN [extracellular space] <-> H+ [cytosol] + GLCN [cytosol] | several | - | ABC_RS05515 | -
arginine/ornithine antiporter | L-Arginine [extracellular space] + Ornithine [cytosol] <-> L-Arginine [cytosol] + Ornithine [extracellular space] | several | - | ABC_RS19305 | -
nonpolar-amino-acid-transporting ATPase | H2O [cytosol] + ATP [cytosol] + L-Methionine [extracellular space] -> ADP [cytosol] + Phosphate [cytosol] + L-Methionine [cytosol] + H+ [cytosol] | several | 3.6.3.22 | ABC_RS15540 and ABC_RS02940 and ABC_RS04695 and ABC_RS04700 and ABC_RS02945 and ABC_RS15535 | -
choline transport via ABC system | H2O [cytosol] + ATP [cytosol] + Choline [extracellular space] -> ADP [cytosol] + Phosphate [cytosol] + H+ [cytosol] + Choline [cytosol] | several | - | ABC_RS15775 and ABC_RS15765 and ABC_RS15770 and ABC_RS15780 | -
ethanesulfonate transport via ABC system | H2O [cytosol] + ATP [cytosol] + ethanesulfonate [extracellular space] -> ADP [cytosol] + Phosphate [cytosol] + H+ [cytosol] + ethanesulfonate [cytosol] | several | - | ABC_RS19220 and ABC_RS03190 and ABC_RS03175 and ABC_RS17585 and ABC_RS17580 and ABC_RS17595 and ABC_RS19230 and ABC_RS19225 and ABC_RS03185 | -
ATP phosphohydrolase (taurine-importing) | H2O [cytosol] + ATP [cytosol] + Taurine [extracellular space] -> ADP [cytosol] + Phosphate [cytosol] + H+ [cytosol] + Taurine [cytosol] | several | 3.6.3.36, 3.A.1.17.- | ABC_RS19220 and ABC_RS03190 and ABC_RS03175 and ABC_RS17585 and ABC_RS17580 and ABC_RS17595 and ABC_RS19230 and ABC_RS19225 and ABC_RS03185 | -
2-dehydro-3-deoxy-D-gluconate transport via proton symport, reversible | H+ [extracellular space] + 2-keto-3-deoxygluconate [extracellular space] <-> H+ [cytosol] + 2-keto-3-deoxygluconate [cytosol] | several | - | ABC_RS01720 | -
spermidine transport via ABC system | H2O [cytosol] + ATP [cytosol] + Spermidine [extracellular space] -> ADP [cytosol] + Phosphate [cytosol] + H+ [cytosol] + Spermidine [cytosol] | several | 3.6.3.31 | ABC_RS16650 and ABC_RS16655 and ABC_RS16660 and ABC_RS16640 | -
D-methionine transport via ABC system | H2O [cytosol] + ATP [cytosol] + D-Methionine [extracellular space] -> ADP [cytosol] + Phosphate [cytosol] + H+ [cytosol] + D-Methionine [cytosol] | several | 7.4.2.j | ABC_RS15540 and ABC_RS02940 and ABC_RS04695 and ABC_RS04700 and ABC_RS02945 and ABC_RS15535 | -
putrescine transport via ABC system | H2O [cytosol] + ATP [cytosol] + Putrescine [extracellular space] -> ADP [cytosol] + Phosphate [cytosol] + H+ [cytosol] + Putrescine [cytosol] | several | 3.6.3.31 | ABC_RS16650 and ABC_RS16655 and ABC_RS16660 and ABC_RS16640 | -
L-arabinose transport via ABC system | H2O [cytosol] + ATP [cytosol] + L-Arabinose [extracellular space] -> ADP [cytosol] + Phosphate [cytosol] + H+ [cytosol] + L-Arabinose [cytosol] | several | - | (ABC_RS18110 and ABC_RS18120) or ABC_RS07965 or ABC_RS02230 or ABC_RS02235 or (ABC_RS02180 and ABC_RS02185) or ABC_RS02240 | -
ATP phosphohydrolase (disaccharide-importing) | H2O [cytosol] + ATP [cytosol] + Amylotriose [extracellular space] -> ADP [cytosol] + Phosphate [cytosol] + H+ [cytosol] + Amylotriose [cytosol] | several | 3.6.3.18 | ABC_RS18225 and ABC_RS20815 and ABC_RS20825 and ABC_RS18230 and ABC_RS07965 and ABC_RS18220 and ABC_RS20820 and ABC_RS16985 | -
Maltose-ABC transport | H2O [cytosol] + ATP [cytosol] + Maltose [extracellular space] -> ADP [cytosol] + Phosphate [cytosol] + H+ [cytosol] + Maltose [cytosol] | several | 3.6.3.18, 3.6.3.19, 3.A.1.1.- | ABC_RS07965 or (ABC_RS18110 and ABC_RS18120) or ABC_RS07965 or (ABC_RS02110 and ABC_RS02155 and ABC_RS02105 and ABC_RS02165 and ABC_RS02160 and ABC_RS02115) or (ABC_RS18225 and ABC_RS20815 and ABC_RS20825 and ABC_RS18230 and ABC_RS18220 and ABC_RS20820 and ABC_RS16985) | -
Isethionate transport via ABC system | H2O [cytosol] + ATP [cytosol] + Isethionate [extracellular space] -> ADP [cytosol] + Phosphate [cytosol] + H+ [cytosol] + Isethionate [cytosol] | several | - | ABC_RS19220 and ABC_RS03190 and ABC_RS03175 and ABC_RS17585 and ABC_RS17580 and ABC_RS17595 and ABC_RS19230 and ABC_RS19225 and ABC_RS03185 | -
butanesulfonate transport via ABC system | H2O [cytosol] + ATP [cytosol] + butanesulfonate [extracellular space] -> ADP [cytosol] + Phosphate [cytosol] + H+ [cytosol] + butanesulfonate [cytosol] | several | - | ABC_RS19220 and ABC_RS03190 and ABC_RS03175 and ABC_RS17585 and ABC_RS17580 and ABC_RS17595 and ABC_RS19230 and ABC_RS19225 and ABC_RS03185 | -
Glycine betaine transport via ABC system | H2O [cytosol] + ATP [cytosol] + BET [extracellular space] -> ADP [cytosol] + Phosphate [cytosol] + H+ [cytosol] + BET [cytosol] | several | 3.A.1.12.- | (ABC_RS05675 and ABC_RS17695 and ABC_RS05670) or ABC_RS10400 or ABC_RS10395 or ABC_RS05670 | -
nonpolar-amino-acid-transporting ATPase | H2O [cytosol] + ATP [cytosol] + L-Proline [extracellular space] -> ADP [cytosol] + Phosphate [cytosol] + H+ [cytosol] + L-Proline [cytosol] | several | 3.6.3.22 | ABC_RS10400 or ABC_RS10395 | -
manganese transport in via proton symport | Mn2+ [extracellular space] + H+ [extracellular space] -> Mn2+ [cytosol] + H+ [cytosol] | several | 2.A.55.-.- | ABC_RS06215 | -
Carnitine-ABC transport | H2O [cytosol] + ATP [cytosol] + Carnitine [extracellular space] -> ADP [cytosol] + Phosphate [cytosol] + H+ [cytosol] + Carnitine [cytosol] | several | - | ABC_RS15775 and ABC_RS15765 and ABC_RS15770 and ABC_RS15780 | -
monosaccharide-transporting ATPase | H2O [cytosol] + ATP [cytosol] + D-Ribose [extracellular space] -> ADP [cytosol] + Phosphate [cytosol] + H+ [cytosol] + D-Ribose [cytosol] | several | 3.6.3.17 | ABC_RS18355 and ABC_RS18370 and ABC_RS18365 and ABC_RS18360 | -
Crotono-betaine ABC transport | H2O [cytosol] + ATP [cytosol] + crotonobetaine [extracellular space] -> ADP [cytosol] + Phosphate [cytosol] + H+ [cytosol] + crotonobetaine [cytosol] | several | - | ABC_RS05675 and ABC_RS17695 and ABC_RS05670 | -
sulfoacetate transport via ABC system | H2O [cytosol] + ATP [cytosol] + Sulfoacetate [extracellular space] -> ADP [cytosol] + Phosphate [cytosol] + H+ [cytosol] + Sulfoacetate [cytosol] | several | - | ABC_RS19220 and ABC_RS03190 and ABC_RS03175 and ABC_RS17585 and ABC_RS17580 and ABC_RS17595 and ABC_RS19230 and ABC_RS19225 and ABC_RS03185 | -
maltohexaose transport via ABC system | H2O [cytosol] + ATP [cytosol] + Maltohexaose [extracellular space] -> ADP [cytosol] + Phosphate [cytosol] + H+ [cytosol] + Maltohexaose [cytosol] | several | - | (ABC_RS18225 and ABC_RS20820) or (ABC_RS20815 and ABC_RS16985 and ABC_RS18220) or ABC_RS07965 or (ABC_RS18230 and ABC_RS20825) | -
methanesulfonate transport via ABC system | H2O [cytosol] + ATP [cytosol] + methanesulfonate [extracellular space] -> ADP [cytosol] + Phosphate [cytosol] + H+ [cytosol] + methanesulfonate [cytosol] | several | - | ABC_RS19220 and ABC_RS03190 and ABC_RS03175 and ABC_RS17595 and ABC_RS17585 and ABC_RS17580 and ABC_RS19230 and ABC_RS19225 and ABC_RS03185 | -
ATP phosphohydrolase (polar-amino-acid-importing) | H2O [cytosol] + ATP [cytosol] + L-Glutamine [extracellular space] -> ADP [cytosol] + Phosphate [cytosol] + L-Glutamine [cytosol] + H+ [cytosol] | several | 3.6.3.21, 7.4.2.1 | ABC_RS04060 and ABC_RS04065 and ABC_RS04050 and ABC_RS00150 and ABC_RS00155 and ABC_RS04055 and ABC_RS00160 | -
thiamine transport via ABC system | H2O [cytosol] + ATP [cytosol] + Thiamin [extracellular space] -> ADP [cytosol] + Phosphate [cytosol] + H+ [cytosol] + Thiamin [cytosol] | several | 7.6.2.p | ABC_RS10120 and ABC_RS10115 | -
D-Glucose-ABC transport | H2O [cytosol] + ATP [cytosol] + D-Glucose [extracellular space] -> ADP [cytosol] + Phosphate [cytosol] + D-Glucose [cytosol] + H+ [cytosol] | several | 7.5.2.- | (ABC_RS18110 and ABC_RS18120) or ABC_RS07965 | -

Subsystem: Transport, Inner Membrane